Lactobacillus parafarraginis F0439 (Tjmoutinho/Lactobacillus): Glycolysis / Gluconeogenesis
Organism: Lentilactobacillus parafarraginis F0439
19 reactions and 33 genes.
The model file names no subsystems; reactions are grouped by the subsystem or pathway that their identifiers have in BiGG, VMH, KEGG or MetaCyc, so a group may be only a fragment of its pathway.

- Oxaloacetate + ITP <=> CO2 + Phosphoenolpyruvate + IDP in the cytosol. ITP:oxaloacetate carboxy-lyase (adding ITP; phosphoenolpyruvate-forming) (EC 4.1.1.32), encoded by 797515_._3_._peg_._2300.
- ATP + Pyruvate <=> ADP + Phosphoenolpyruvate + H+ in the cytosol. ATP:pyruvate 2-O-phosphotransferase (EC 2.7.1.40), encoded by 797515_._3_._peg_._2418.
- 2-Phospho-D-glycerate <=> H2O + Phosphoenolpyruvate in the cytosol. 2-phospho-D-glycerate hydro-lyase (phosphoenolpyruvate-forming) (EC 4.2.1.11), encoded by 797515_._3_._peg_._1740.
- NAD + Phosphate + Glyceraldehyde3-phosphate <=> NADH + H+ + 1,3-Bisphospho-D-glycerate in the cytosol. D-Glyceraldehyde-3-phosphate:NAD+ oxidoreductase(phosphorylating) (EC 1.2.1.12, 1.2.1.59), encoded by 797515_._3_._peg_._1737 or 797515_._3_._peg_._423 or 797515_._3_._peg_._424.
- ATP + 3-Phosphoglycerate <=> ADP + 1,3-Bisphospho-D-glycerate in the cytosol. ATP:3-phospho-D-glycerate 1-phosphotransferase (EC 2.7.2.3), encoded by 797515_._3_._peg_._1738.
- Oxaloacetate + GTP => CO2 + GDP + Phosphoenolpyruvate in the cytosol. GTP:oxaloacetate carboxy-lyase (adding GTP;phosphoenolpyruvate-forming) (EC 4.1.1.32), encoded by 797515_._3_._peg_._2300.
- NAD + L-Lactate <=> NADH + Pyruvate + H+ in the cytosol. (S)-Lactate:NAD+ oxidoreductase (EC 1.1.1.27), encoded by (797515_._3_._peg_._1619 or 797515_._3_._peg_._1719 or 797515_._3_._peg_._2156) or (797515_._3_._peg_._1619 or 797515_._3_._peg_._1719 or 797515_._3_._peg_._2156).
- Pyruvate + TPP + H+ => CO2 + 2-Hydroxyethyl-ThPP in the cytosol. pyruvate:thiamin diphosphate acetaldehydetransferase (decarboxylating) (EC 1.2.4.1, 2.2.1.6, 4.1.1.1), encoded by 797515_._3_._peg_._1457 or 797515_._3_._peg_._1633 or (797515_._3_._peg_._318 and 797515_._3_._peg_._319).
- Lipoamide + 2-Hydroxyethyl-ThPP <=> TPP + S-Acetyldihydrolipoamide in the cytosol. 2-(alpha-Hydroxyethyl)thiamine diphosphate:lipoamide (EC 1.2.4.1), encoded by 797515_._3_._peg_._318 and 797515_._3_._peg_._319.
- Acetyl-CoA + Dihydrolipoamide <=> CoA + S-Acetyldihydrolipoamide in the cytosol. acetyl-CoA:enzyme N6-(dihydrolipoyl)lysine S-acetyltransferase (EC 2.3.1.12), encoded by 797515_._3_._peg_._317.
- Glyceraldehyde3-phosphate <=> Glycerone-phosphate in the cytosol. D-glyceraldehyde-3-phosphate aldose-ketose-isomerase (EC 5.3.1.1), encoded by 797515_._3_._peg_._1739.
- ATP + beta-D-Glucose <=> ADP + H+ + beta-D-Glucose 6-phosphate in the cytosol. ATP:beta-D-glucose 6-phosphotransferase (EC 2.7.1.1, 2.7.1.2), encoded by 797515_._3_._peg_._842.
- beta-D-Glucose 6-phosphate <=> D-fructose-6-phosphate in the cytosol. beta-D-Glucose 6-phosphate ketol-isomerase (EC 5.3.1.9), encoded by 797515_._3_._peg_._1940 or 797515_._3_._peg_._1948.
- D-glucose-6-phosphate <=> beta-D-Glucose 6-phosphate in the cytosol. alpha-D-Glucose 6-phosphate ketol-isomerase (EC 5.1.3.15, 5.3.1.9), encoded by 797515_._3_._peg_._1940 or 797515_._3_._peg_._1948.
- 2 H+ + 2 Glucose-1-phosphate <=> D-Glucose + alpha-D-glucose-1,6-biphosphate in the cytosol. D-Glucose-1-phosphate:D-glucose-1-phosphate 6-phosphotransferase (EC 2.7.1.41), encoded by 797515_._3_._peg_._1062 or 797515_._3_._peg_._1997 or 797515_._3_._peg_._25.
- 2-Phospho-D-glycerate <=> 3-Phosphoglycerate in the cytosol. 2-Phospho-D-glycerate 2,3-phosphomutase (EC 5.4.2.1, 5.4.2.11, 5.4.2.12), encoded by 797515_._3_._peg_._1788 or 797515_._3_._peg_._2040 or 797515_._3_._peg_._878.
- NAD + Ethanol <=> NADH + H+ + Acetaldehyde in the cytosol. Ethanol:NAD+ oxidoreductase (EC 1.1.1.1, 1.1.1.71), encoded by (797515_._3_._peg_._1186 or 797515_._3_._peg_._1366 or 797515_._3_._peg_._1675 or 797515_._3_._peg_._2663 or 797515_._3_._peg_._382) or (797515_._3_._peg_._1186 or 797515_._3_._peg_._1366 or 797515_._3_._peg_._1675 or 797515_._3_._peg_._2663 or 797515_._3_._peg_._382).
- H2O + NAD + Acetaldehyde => NADH + Acetate + 2 H+ in the cytosol. Acetaldehyde:NAD+ oxidoreductase (EC 1.2.1.3, 1.2.1.5), encoded by 797515_._3_._peg_._164.
- Glucose-1-phosphate <=> D-glucose-6-phosphate in the cytosol. alpha-D-Glucose 1-phosphate 1,6-phosphomutase (EC 5.4.2.2, 5.4.2.5), encoded by 797515_._3_._peg_._1445 or 797515_._3_._peg_._1103.

Genes: 797515_._3_._peg_._318, 797515_._3_._peg_._319, 797515_._3_._peg_._2300, 797515_._3_._peg_._2418, 797515_._3_._peg_._1737, 797515_._3_._peg_._423, 797515_._3_._peg_._424, 797515_._3_._peg_._164, 797515_._3_._peg_._1940, 797515_._3_._peg_._1948, 797515_._3_._peg_._1619, 797515_._3_._peg_._1719, 797515_._3_._peg_._2156, 797515_._3_._peg_._1739, 797515_._3_._peg_._317, 797515_._3_._peg_._842, 797515_._3_._peg_._1062, 797515_._3_._peg_._1997, 797515_._3_._peg_._25, 797515_._3_._peg_._1738, 797515_._3_._peg_._1788, 797515_._3_._peg_._2040, 797515_._3_._peg_._878, 797515_._3_._peg_._1186, 797515_._3_._peg_._1366, 797515_._3_._peg_._1675, 797515_._3_._peg_._2663, 797515_._3_._peg_._382, 797515_._3_._peg_._1457, 797515_._3_._peg_._1633, 797515_._3_._peg_._1740, 797515_._3_._peg_._1445, 797515_._3_._peg_._1103